One subsystem of Andres (Talon-Jost/SynCom), a genome-scale metabolic model of an organism or community that the file does not name: 3 reactions and 8 genes.

- 2-Oxoglutarate + 4-Hydroxy-L-glutamate ⇌ L-Glutamate + 4-Hydroxy-2-oxoglutarate in the cytosol. 4-Hydroxy-L-glutamate:2-oxoglutarate aminotransferase (EC 2.6.1.23), encoded by gnl_DSMZ_unitig_0_quiver_consensus_3934321_3935082 or gnl_DSMZ_unitig_0_quiver_consensus_5348134_5348883. KEGG R03266; MetaNetX MNXR108060.
- 2-Oxoglutarate + (2S,4R)-2-amino-4-hydroxypentanedioate ⇌ L-Glutamate + (2R)-2-hydroxy-4-oxopentanedioate in the cytosol. L-erythro-4-Hydroxyglutamate:2-oxoglutarate aminotransferase (EC 2.6.1.23), encoded by gnl_DSMZ_unitig_0_quiver_consensus_1770582_1769404 or gnl_DSMZ_unitig_0_quiver_consensus_2192522_2191335 or gnl_DSMZ_unitig_0_quiver_consensus_2870166_2871335 or gnl_DSMZ_unitig_0_quiver_consensus_3934321_3935082 or gnl_DSMZ_unitig_0_quiver_consensus_5348134_5348883 or gnl_DSMZ_unitig_0_quiver_consensus_5785634_5786785.
- (2R)-2-hydroxy-4-oxopentanedioate ⇌ Pyruvate + Glyoxalate in the cytosol. D-4-Hydroxy-2-oxoglutarate glyoxylate-lyase (EC 4.1.1.112, 4.1.1.3, 7.2.4.2), encoded by gnl_DSMZ_unitig_0_quiver_consensus_6969781_6967994 or gnl_DSMZ_unitig_0_quiver_consensus_5267955_5267329.

Subsystem: trans-4-hydroxy-L-proline degradation I